Transport in an organism or community that the file does not name (part 6 of 7)
Subsystem of AW (univieCUBE/ScyNet), a genome-scale metabolic model of an organism or community that the file does not name. It holds 1002 reactions.
The model file names no subsystems; reactions are grouped by the subsystem or pathway that their identifiers have in BiGG, VMH, KEGG or MetaCyc, so a group may be only a fragment of its pathway.

718. His_Synth
   Glutamin [pf_Internal_Species] + 0.01 pf_His_Synth_pf_Internal_Species upper bound [fraction_reaction] + Adenosintriphosphate [pf_Internal_Species] + 5-Phosphoribosyl-1-Pyrophosphat [pf_Internal_Species] -> Histidin [pf_Internal_Species] + alpha-Ketoglutarate(=Oxoglutarate) [pf_Internal_Species] + 2 NADH [pf_Internal_Species]

719. alKG::SuccCoA
   0.01 pf_alKG__SuccCoA_pf_Internal_Species upper bound [fraction_reaction] + alpha-Ketoglutarate(=Oxoglutarate) [pf_Internal_Species] -> Succinyl-Coenzym-A [pf_Internal_Species] + NADH [pf_Internal_Species] + Carbon_dioxide [pf_Internal_Species]

720. SuccCoA::Succ
   0.01 pf_SuccCoA__Succ_pf_Internal_Species upper bound [fraction_reaction] + Succinyl-Coenzym-A [pf_Internal_Species] <-> 0.01 pf_SuccCoA__Succ_pf_Internal_Species lower bound [fraction_reaction] + Succinate [pf_Internal_Species] + Adenosintriphosphate [pf_Internal_Species]

721. S_up
   4 Adenosintriphosphate [pf_Internal_Species] + 4 NADPH [pf_Internal_Species] + 0.01 pf_S_up_pf_Internal_Species upper bound [fraction_reaction] -> Sulfur(SO4) [pf_Internal_Species]

722. Cys_Synth
   0.01 pf_Cys_Synth_pf_Internal_Species upper bound [fraction_reaction] + Acetyl_CoA [pf_Internal_Species] + Sulfur(SO4) [pf_Internal_Species] + Serin [pf_Internal_Species] -> Acetat [pf_Internal_Species] + Cystein [pf_Internal_Species]

723. Ac_ex
   Acetat [pf_Internal_Species] + 0.01 pf_Ac_ex upper bound [fraction_reaction] -> Acetate_ex [pf_External_Species]

724. AcP::Ac
   0.01 pf_AcP__Ac_pf_Internal_Species upper bound [fraction_reaction] + Acetyl-P [pf_Internal_Species] <-> 0.01 pf_AcP__Ac_pf_Internal_Species lower bound [fraction_reaction] + Adenosintriphosphate [pf_Internal_Species] + Acetat [pf_Internal_Species]

725. Glc ATP up
   0.01 pf_Glc_ATP_up_pf_Internal_Species upper bound [fraction_reaction] + Adenosintriphosphate [pf_Internal_Species] + glucose [pf_Internal_Species] -> Glucose-6-Phosphate [pf_Internal_Species]

726. G6P::PGlac
   0.01 pf_G6P__PGlac_pf_Internal_Species upper bound [fraction_reaction] + Glucose-6-Phosphate [pf_Internal_Species] <-> 6-Phospho-Gluconolactone [pf_Internal_Species] + 0.01 pf_G6P__PGlac_pf_Internal_Species lower bound [fraction_reaction] + NADPH [pf_Internal_Species]

727. PGlac::PGluc
   0.01 pf_PGlac__PGluc_pf_Internal_Species upper bound [fraction_reaction] + 6-Phospho-Gluconolactone [pf_Internal_Species] -> 6-Phospho-Gluconate [pf_Internal_Species]

728. PGluc::Rl5P
   0.01 pf_PGluc__Rl5P_pf_Internal_Species upper bound [fraction_reaction] + 6-Phospho-Gluconate [pf_Internal_Species] -> Ribulose-5-Phosphate [pf_Internal_Species] + NADPH [pf_Internal_Species] + Carbon_dioxide [pf_Internal_Species]

729. Rl5P::X5P
   0.01 pf_Rl5P__X5P_pf_Internal_Species upper bound [fraction_reaction] + Ribulose-5-Phosphate [pf_Internal_Species] <-> Xylolose-5-Phosphate [pf_Internal_Species] + 0.01 pf_Rl5P__X5P_pf_Internal_Species lower bound [fraction_reaction]

730. Transket1
   0.01 pf_Transket1_pf_Internal_Species upper bound [fraction_reaction] + Ribose-5-Phosphate [pf_Internal_Species] + Xylolose-5-Phosphate [pf_Internal_Species] <-> Seduheptulose-7-Phosphate [pf_Internal_Species] + 0.01 pf_Transket1_pf_Internal_Species lower bound [fraction_reaction] + Glyceraldehyde-3-phosphate [pf_Internal_Species]

731. F16P::T3P
   0.01 pf_F16P__T3P_pf_Internal_Species upper bound [fraction_reaction] + Fructose-1,6-bisphosphat [pf_Internal_Species] <-> Glyceraldehyde-3-phosphate [pf_Internal_Species] + 0.01 pf_F16P__T3P_pf_Internal_Species lower bound [fraction_reaction] + Dihydroxyaceton-phosphate [pf_Internal_Species]

732. DHAP::Glyc3P
   Dihydroxyaceton-phosphate [pf_Internal_Species] + NADH [pf_Internal_Species] + 0.01 pf_DHAP__Glyc3P_pf_Internal_Species upper bound [fraction_reaction] <-> Glycerol 3 Phosphat [pf_Internal_Species] + 0.01 pf_DHAP__Glyc3P_pf_Internal_Species lower bound [fraction_reaction]

733. Lip_Synth
   0.01 pf_Lip_Synth_pf_Internal_Species upper bound [fraction_reaction] + 1.4176 Glycerol 3 Phosphat [pf_Internal_Species] + 2.8352 Adenosintriphosphate [pf_Internal_Species] + 1.4176 Serin [pf_Internal_Species] + 2.8352 av fatty acid [pf_Internal_Species] -> Lipide [pf_Internal_Species]

734. DHAP::G3P
   0.01 pf_DHAP__G3P_pf_Internal_Species upper bound [fraction_reaction] + Dihydroxyaceton-phosphate [pf_Internal_Species] <-> 0.01 pf_DHAP__G3P_pf_Internal_Species lower bound [fraction_reaction] + Glyceraldehyde-3-phosphate [pf_Internal_Species]

735. G3P::DPG
   0.01 pf_G3P__DPG_pf_Internal_Species upper bound [fraction_reaction] + Glyceraldehyde-3-phosphate [pf_Internal_Species] <-> Diphosphoglycerate [pf_Internal_Species] + 0.01 pf_G3P__DPG_pf_Internal_Species lower bound [fraction_reaction] + NADH [pf_Internal_Species]

736. DPG::3PG
   0.01 pf_DPG__3PG_pf_Internal_Species upper bound [fraction_reaction] + Diphosphoglycerate [pf_Internal_Species] <-> 3-Phosphoglycerate [pf_Internal_Species] + 0.01 pf_DPG__3PG_pf_Internal_Species lower bound [fraction_reaction] + Adenosintriphosphate [pf_Internal_Species]

737. ATPSynth
   0.01 pf_ATPSynth_pf_Internal_Species upper bound [fraction_reaction] + 3 extraplasmatic_protons [pf_Internal_Species] <-> 0.01 pf_ATPSynth_pf_Internal_Species lower bound [fraction_reaction] + Adenosintriphosphate [pf_Internal_Species]

738. ATPmaint
   0.01 pf_ATPmaint_pf_Internal_Species upper bound [fraction_reaction] + Adenosintriphosphate [pf_Internal_Species] -> 0.01 pf_ATPmaint_pf_Internal_Species lower bound [fraction_reaction]

739. Chor_Synth
   0.01 pf_Chor_Synth_pf_Internal_Species upper bound [fraction_reaction] + 2 Phosphoenolpyruvate [pf_Internal_Species] + Erythrose-4-Phosphate [pf_Internal_Species] + Adenosintriphosphate [pf_Internal_Species] + NADPH [pf_Internal_Species] -> Chorismat [pf_Internal_Species]

740. Tyr_Synth
   0.01 pf_Tyr_Synth_pf_Internal_Species upper bound [fraction_reaction] + Chorismat [pf_Internal_Species] + Glutamate [pf_Internal_Species] -> Tyrosin [pf_Internal_Species] + alpha-Ketoglutarate(=Oxoglutarate) [pf_Internal_Species] + NADH [pf_Internal_Species] + Carbon_dioxide [pf_Internal_Species]

741. Phe_Synth
   0.01 pf_Phe_Synth_pf_Internal_Species upper bound [fraction_reaction] + Chorismat [pf_Internal_Species] + Glutamate [pf_Internal_Species] -> Phenylalanin [pf_Internal_Species] + alpha-Ketoglutarate(=Oxoglutarate) [pf_Internal_Species] + Carbon_dioxide [pf_Internal_Species]

742. PRPP_Synth
   0.01 pf_PRPP_Synth_pf_Internal_Species upper bound [fraction_reaction] + Ribose-5-Phosphate [pf_Internal_Species] + 2 Adenosintriphosphate [pf_Internal_Species] -> 5-Phosphoribosyl-1-Pyrophosphat [pf_Internal_Species]

743. MTHF_Synth
   0.01 pf_MTHF_Synth_pf_Internal_Species upper bound [fraction_reaction] + Adenosintriphosphate [pf_Internal_Species] + NADPH [pf_Internal_Species] <-> 5 10 Methylen-Tetrahydrofolat [pf_Internal_Species] + 0.01 pf_MTHF_Synth_pf_Internal_Species lower bound [fraction_reaction]

744. dTTP_Synth
   0.01 pf_dTTP_Synth_pf_Internal_Species upper bound [fraction_reaction] + 2 NADPH [pf_Internal_Species] + 5 10 Methylen-Tetrahydrofolat [pf_Internal_Species] + UTP for RNA Synth [pf_Internal_Species] -> TTP for DNA Synth [pf_Internal_Species]

745. DNA_Synth
   0.01 pf_DNA_Synth_pf_Internal_Species upper bound [fraction_reaction] + 4.4129 Adenosintriphosphate [pf_Internal_Species] + 0.7968 ATP for DNA Synth [pf_Internal_Species] + 0.8194 GTP for DNA Synth [pf_Internal_Species] + 0.8194 CTP for DNA Synth [pf_Internal_Species] + 0.7968 TTP for DNA Synth [pf_Internal_Species] -> DNA [pf_Internal_Species]

746. Pro_Synth
   0.01 pf_Pro_Synth_pf_Internal_Species upper bound [fraction_reaction] + Adenosintriphosphate [pf_Internal_Species] + 2 NADPH [pf_Internal_Species] + Glutamate [pf_Internal_Species] -> Prolin [pf_Internal_Species]

747. avg FS Synth
   0.01 pf_avg_FS_Synth_pf_Internal_Species upper bound [fraction_reaction] + 8.24 Acetyl_CoA [pf_Internal_Species] + 7.24 Adenosintriphosphate [pf_Internal_Species] + 13.91 NADPH [pf_Internal_Species] -> av fatty acid [pf_Internal_Species]

748. UDPGlc_Synth
   0.01 pf_UDPGlc_Synth_pf_Internal_Species upper bound [fraction_reaction] + Glucose-6-Phosphate [pf_Internal_Species] + Adenosintriphosphate [pf_Internal_Species] -> UDP_glucose [pf_Internal_Species]

749. CDPEth_Synth
   0.01 pf_CDPEth_Synth_pf_Internal_Species upper bound [fraction_reaction] + 3-Phosphoglycerate [pf_Internal_Species] + 3 Adenosintriphosphate [pf_Internal_Species] + NADPH [pf_Internal_Species] + Nitrogen(NH4) [pf_Internal_Species] -> CDP_ethanolamine [pf_Internal_Species] + NADH [pf_Internal_Species]

750. OH myr ac Synth
   0.01 pf_OH_myr_ac_Synth_pf_Internal_Species upper bound [fraction_reaction] + 7 Acetyl_CoA [pf_Internal_Species] + 6 Adenosintriphosphate [pf_Internal_Species] + 11 NADPH [pf_Internal_Species] -> OH myristic Acid [pf_Internal_Species]

751. C14 0 FS Synth
   0.01 pf_C14_0_FS_Synth_pf_Internal_Species upper bound [fraction_reaction] + 7 Acetyl_CoA [pf_Internal_Species] + 6 Adenosintriphosphate [pf_Internal_Species] + 12 NADPH [pf_Internal_Species] -> C 14:0 Fatty acid [pf_Internal_Species]

752. CMP KDO Synth
   0.01 pf_CMP_KDO_Synth_pf_Internal_Species upper bound [fraction_reaction] + Phosphoenolpyruvate [pf_Internal_Species] + Ribose-5-Phosphate [pf_Internal_Species] + 2 Adenosintriphosphate [pf_Internal_Species] -> CMP_KDO [pf_Internal_Species]

753. NDPHep_Synth
   0.01 pf_NDPHep_Synth_pf_Internal_Species upper bound [fraction_reaction] + 1.5 Glucose-6-Phosphate [pf_Internal_Species] + Adenosintriphosphate [pf_Internal_Species] -> NDP_Heptose [pf_Internal_Species] + 4 NADPH [pf_Internal_Species]

754. ADPGlc_Synth
   0.01 pf_ADPGlc_Synth_pf_Internal_Species upper bound [fraction_reaction] + Glucose-6-Phosphate [pf_Internal_Species] + Adenosintriphosphate [pf_Internal_Species] -> Glycogen_Monomere [pf_Internal_Species]

755. Glyc_Synth
   0.01 pf_Glyc_Synth_pf_Internal_Species upper bound [fraction_reaction] + 6.16 Glycogen_Monomere [pf_Internal_Species] -> Glycogen [pf_Internal_Species]

756. RNA_Synth
   0.01 pf_RNA_Synth_pf_Internal_Species upper bound [fraction_reaction] + 1.2488 Adenosintriphosphate [pf_Internal_Species] + 0.80488 ATP for RNA Synth [pf_Internal_Species] + 0.99024 GTP for RNA Synth [pf_Internal_Species] + 0.61436 CTP for RNA Synth [pf_Internal_Species] + 0.66341 UTP for RNA Synth [pf_Internal_Species] -> RNA [pf_Internal_Species]

757. PolyPhos_Synth
   0.01 pf_PolyPhos_Synth_pf_Internal_Species upper bound [fraction_reaction] + 12.66 Adenosintriphosphate [pf_Internal_Species] -> Polyphosphat [pf_Internal_Species]

758. 3PG::2PG
   0.01 pf__3PG__2PG_pf_Internal_Species upper bound [fraction_reaction] + 3-Phosphoglycerate [pf_Internal_Species] <-> 2-Phosphoglycerate [pf_Internal_Species] + 0.01 pf__3PG__2PG_pf_Internal_Species lower bound [fraction_reaction]

759. 2PG::PEP
   0.01 pf__2PG__PEP_pf_Internal_Species upper bound [fraction_reaction] + 2-Phosphoglycerate [pf_Internal_Species] <-> 0.01 pf__2PG__PEP_pf_Internal_Species lower bound [fraction_reaction] + Phosphoenolpyruvate [pf_Internal_Species]

760. PEP::PYR
   0.01 pf_PEP__PYR_pf_Internal_Species upper bound [fraction_reaction] + Phosphoenolpyruvate [pf_Internal_Species] -> Pyruvat [pf_Internal_Species] + Adenosintriphosphate [pf_Internal_Species]

761. PYR::AcCoA
   0.01 pf_PYR__AcCoA_pf_Internal_Species upper bound [fraction_reaction] + Pyruvat [pf_Internal_Species] -> Acetyl_CoA [pf_Internal_Species] + NADH [pf_Internal_Species] + Carbon_dioxide [pf_Internal_Species]

762. AcCoA::Adh
   0.01 pf_AcCoA__Adh_pf_Internal_Species upper bound [fraction_reaction] + Acetyl_CoA [pf_Internal_Species] + NADH [pf_Internal_Species] -> Acetaldehyde [pf_Internal_Species]

763. Adh::Eth
   0.01 pf_Adh__Eth_pf_Internal_Species upper bound [fraction_reaction] + NADH [pf_Internal_Species] + Acetaldehyde [pf_Internal_Species] <-> 0.01 pf_Adh__Eth_pf_Internal_Species lower bound [fraction_reaction] + Ethanol [pf_Internal_Species]

764. Adh::AcCoA
   0.01 pf_Adh__AcCoA_pf_Internal_Species upper bound [fraction_reaction] + Acetaldehyde [pf_Internal_Species] -> Acetyl_CoA [pf_Internal_Species] + ferredoxin [pf_Internal_Species]

765. AcCoA::AcP
   0.01 pf_AcCoA__AcP_pf_Internal_Species upper bound [fraction_reaction] + Acetyl_CoA [pf_Internal_Species] <-> Acetyl-P [pf_Internal_Species] + 0.01 pf_AcCoA__AcP_pf_Internal_Species lower bound [fraction_reaction]

766. Pyr::Lac
   0.01 pf_Pyr__Lac_pf_Internal_Species upper bound [fraction_reaction] + Pyruvat [pf_Internal_Species] + NADH [pf_Internal_Species] <-> 0.01 pf_Pyr__Lac_pf_Internal_Species lower bound [fraction_reaction] + Lactate [pf_Internal_Species]

767. Pyr::OxA
   0.01 pf_Pyr__OxA_pf_Internal_Species upper bound [fraction_reaction] + Pyruvat [pf_Internal_Species] + Methylmalonyl-CoA [pf_Internal_Species] <-> 0.01 pf_Pyr__OxA_pf_Internal_Species lower bound [fraction_reaction] + Oxalacetate [pf_Internal_Species] + Propionyl-CoA [pf_Internal_Species]

768. PropCoA::Prop
   Propionyl-CoA [pf_Internal_Species] + 0.01 pf_PropCoA__Prop_pf_Internal_Species upper bound [fraction_reaction] -> Propionate [pf_Internal_Species]

769. Prop_ex
   Propionate [pf_Internal_Species] + 0.01 pf_Prop_ex upper bound [fraction_reaction] -> Propionate_external [pf_External_Species]

770. EX Prop EX
   Propionate_external [pf_External_Species] + 0.01 pf_TP_Prop_TP_pf_External_Species upper bound [fraction_reaction] <-> Propionate_external [medium] + 0.01 pf_TP_Prop_TP_pf_External_Species lower bound [fraction_reaction]

771. EX Prop EX
   Propionate_external [sf_External_Species] + 0.01 sf_TP_Prop_TP_sf_External_Species upper bound [fraction_reaction] <-> 0.01 sf_TP_Prop_TP_sf_External_Species lower bound [fraction_reaction] + Propionate_external [medium]

772. Succ::Prop
   0.01 pf_Succ__Prop_pf_Internal_Species upper bound [fraction_reaction] + Succinate [pf_Internal_Species] + Propionyl-CoA [pf_Internal_Species] -> Succinyl-Coenzym-A [pf_Internal_Species] + Propionate [pf_Internal_Species]

773. SuccCoA::MM-CoA
   0.01 pf_SuccCoA__MM_CoA_pf_Internal_Species upper bound [fraction_reaction] + Succinyl-Coenzym-A [pf_Internal_Species] -> Methylmalonyl-CoA [pf_Internal_Species]

774. UDP NAM Synth
   0.01 pf_UDP_NAM_Synth_pf_Internal_Species upper bound [fraction_reaction] + Phosphoenolpyruvate [pf_Internal_Species] + NADPH [pf_Internal_Species] + UDP_acetylglucosamine [pf_Internal_Species] -> UDP N acetylmuramic acid [pf_Internal_Species]

775. Ser_Synth
   0.01 pf_Ser_Synth_pf_Internal_Species upper bound [fraction_reaction] + 3-Phosphoglycerate [pf_Internal_Species] + Glutamate [pf_Internal_Species] -> alpha-Ketoglutarate(=Oxoglutarate) [pf_Internal_Species] + NADH [pf_Internal_Species] + Serin [pf_Internal_Species]

776. Gly_Synth
   0.01 pf_Gly_Synth_pf_Internal_Species upper bound [fraction_reaction] + Serin [pf_Internal_Species] -> Glycin [pf_Internal_Species] + 5 10 Methylen-Tetrahydrofolat [pf_Internal_Species]

777. Rl5P::R5P
   0.01 pf_Rl5P__R5P_pf_Internal_Species upper bound [fraction_reaction] + Ribulose-5-Phosphate [pf_Internal_Species] <-> Ribose-5-Phosphate [pf_Internal_Species] + 0.01 pf_Rl5P__R5P_pf_Internal_Species lower bound [fraction_reaction]

778. Succ_ex
   Succinate [pf_Internal_Species] + 0.01 pf_Succ_ex upper bound [fraction_reaction] -> Succinate [pf_External_Species]

779. Succ::Fum
   0.01 pf_Succ__Fum_pf_Internal_Species upper bound [fraction_reaction] + Succinate [pf_Internal_Species] -> Fumarate [pf_Internal_Species] + Ubichinon_red [pf_Internal_Species]

780. Fum::Succ
   0.01 pf_Fum__Succ_pf_Internal_Species upper bound [fraction_reaction] + Fumarate [pf_Internal_Species] + Ubichinon_red [pf_Internal_Species] -> Succinate [pf_Internal_Species]

781. Fum::Mal
   0.01 pf_Fum__Mal_pf_Internal_Species upper bound [fraction_reaction] + Fumarate [pf_Internal_Species] <-> Malate [pf_Internal_Species] + 0.01 pf_Fum__Mal_pf_Internal_Species lower bound [fraction_reaction]

782. NADHDehydro
   0.01 pf_NADHDehydro_pf_Internal_Species upper bound [fraction_reaction] + NADH [pf_Internal_Species] <-> 2 extraplasmatic_protons [pf_Internal_Species] + 0.01 pf_NADHDehydro_pf_Internal_Species lower bound [fraction_reaction] + Ubichinon_red [pf_Internal_Species]

783. TransHydro
   0.01 pf_TransHydro_pf_Internal_Species upper bound [fraction_reaction] + NADH [pf_Internal_Species] + extraplasmatic_protons [pf_Internal_Species] <-> 0.01 pf_TransHydro_pf_Internal_Species lower bound [fraction_reaction] + NADPH [pf_Internal_Species]

784. dCTP_Synth
   0.01 pf_dCTP_Synth_pf_Internal_Species upper bound [fraction_reaction] + NADPH [pf_Internal_Species] + CTP for RNA Synth [pf_Internal_Species] -> CTP for DNA Synth [pf_Internal_Species]

785. Lac_up
   0.01 pf_Lac_up upper bound [fraction_reaction] + Lactate_ex [pf_External_Species] -> Lactate [pf_Internal_Species]

786. Eth_up
   0.01 pf_Eth_up upper bound [fraction_reaction] + Ethanol_EX [pf_External_Species] -> Ethanol [pf_Internal_Species]

787. Lys_Synth
   Diaminopimelate [pf_Internal_Species] + 0.01 pf_Lys_Synth_pf_Internal_Species upper bound [fraction_reaction] -> Lysin [pf_Internal_Species] + Carbon_dioxide [pf_Internal_Species]

788. dATP_Synth
   0.01 pf_dATP_Synth_pf_Internal_Species upper bound [fraction_reaction] + NADPH [pf_Internal_Species] + ATP for RNA Synth [pf_Internal_Species] -> ATP for DNA Synth [pf_Internal_Species]

789. dGTP_Synth
   0.01 pf_dGTP_Synth_pf_Internal_Species upper bound [fraction_reaction] + NADPH [pf_Internal_Species] + GTP for RNA Synth [pf_Internal_Species] -> GTP for DNA Synth [pf_Internal_Species]

790. Glc_up
   0.01 pf_Glc_up upper bound [fraction_reaction] + Glucose_ex [pf_External_Species] -> glucose [pf_Internal_Species]

791. EX Fum EX
   Fumarate_external [sf_External_Species] + 0.01 sf_TP_Fum_TP_sf_External_Species upper bound [fraction_reaction] <-> Fumarate_external [medium] + 0.01 sf_TP_Fum_TP_sf_External_Species lower bound [fraction_reaction]

792. N_up
   0.01 sf_N_up_sf_Internal_Species upper bound [fraction_reaction] -> Nitrogen(NH4) [sf_Internal_Species]

793. Asn_Synth
   Aspartate [sf_Internal_Species] + 0.01 sf_Asn_Synth_sf_Internal_Species upper bound [fraction_reaction] + 2 Adenosintriphosphate [sf_Internal_Species] + Nitrogen(NH4) [sf_Internal_Species] -> Asparagin [sf_Internal_Species]

794. Glu_Synth
   0.01 sf_Glu_Synth_sf_Internal_Species upper bound [fraction_reaction] + alpha-Ketoglutarate(=Oxoglutarate) [sf_Internal_Species] + NADPH [sf_Internal_Species] + Nitrogen(NH4) [sf_Internal_Species] -> Glutamate [sf_Internal_Species]

795. Ala_Synth
   Glutamate [sf_Internal_Species] + 0.01 sf_Ala_Synth_sf_Internal_Species upper bound [fraction_reaction] + Pyruvat [sf_Internal_Species] -> Alanin [sf_Internal_Species] + alpha-Ketoglutarate(=Oxoglutarate) [sf_Internal_Species]

796. PepGly_Synth
   0.01 sf_PepGly_Synth_sf_Internal_Species upper bound [fraction_reaction] + 5.52 Adenosintriphosphate [sf_Internal_Species] + 2.208 Alanin [sf_Internal_Species] + 1.104 Glutamate [sf_Internal_Species] + 1.104 UDP_acetylglucosamine [sf_Internal_Species] + 1.104 UDP N acetylmuramic acid [sf_Internal_Species] + 1.104 Diaminopimelate [sf_Internal_Species] -> Peptidoglykane [sf_Internal_Species]

797. ICit::alKG
   0.01 sf_ICit__alKG_sf_Internal_Species upper bound [fraction_reaction] + Iso-Citrate [sf_Internal_Species] <-> alpha-Ketoglutarate(=Oxoglutarate) [sf_Internal_Species] + 0.01 sf_ICit__alKG_sf_Internal_Species lower bound [fraction_reaction] + NADPH [sf_Internal_Species] + Carbon_dioxide [sf_Internal_Species]

798. CO2_ex
   Carbon_dioxide [sf_Internal_Species] + 0.01 sf_CO2_ex upper bound [fraction_reaction] -> Carbon dioxide external [sf_External_Species]

799. PYR::AcCoA
   0.01 sf_PYR__AcCoA_sf_Internal_Species upper bound [fraction_reaction] + Pyruvat [sf_Internal_Species] <-> Acetyl_CoA [sf_Internal_Species] + 2 reduced [sf_Internal_Species] + 0.01 sf_PYR__AcCoA_sf_Internal_Species lower bound [fraction_reaction] + Carbon_dioxide [sf_Internal_Species]

800. AcCoA::Cit
   Oxalacetate [sf_Internal_Species] + 0.01 sf_AcCoA__Cit_sf_Internal_Species upper bound [fraction_reaction] + Acetyl_CoA [sf_Internal_Species] -> Citrate [sf_Internal_Species]

801. Cit::ICit
   0.01 sf_Cit__ICit_sf_Internal_Species upper bound [fraction_reaction] + Citrate [sf_Internal_Species] <-> Iso-Citrate [sf_Internal_Species] + 0.01 sf_Cit__ICit_sf_Internal_Species lower bound [fraction_reaction]

802. AcCoA::AcP
   0.01 sf_AcCoA__AcP_sf_Internal_Species upper bound [fraction_reaction] + Acetyl_CoA [sf_Internal_Species] -> Acetyl-P [sf_Internal_Species]

803. AcP::Ac
   0.01 sf_AcP__Ac_sf_Internal_Species upper bound [fraction_reaction] + Acetyl-P [sf_Internal_Species] <-> 0.01 sf_AcP__Ac_sf_Internal_Species lower bound [fraction_reaction] + Acetat [sf_Internal_Species]

804. Ac_ex
   Acetat [sf_Internal_Species] + 0.01 sf_Ac_ex upper bound [fraction_reaction] -> Acetate_external [sf_External_Species]

805. Ac::AcCoA
   0.01 sf_Ac__AcCoA_sf_Internal_Species upper bound [fraction_reaction] + 2 Adenosintriphosphate [sf_Internal_Species] + Acetat [sf_Internal_Species] -> Acetyl_CoA [sf_Internal_Species]

806. Cys_Synth
   0.01 sf_Cys_Synth_sf_Internal_Species upper bound [fraction_reaction] + Acetyl_CoA [sf_Internal_Species] + Sulfur(SO4) [sf_Internal_Species] + Serin [sf_Internal_Species] -> Acetat [sf_Internal_Species] + Cystein [sf_Internal_Species]

807. avg FS Synth
   0.01 sf_avg_FS_Synth_sf_Internal_Species upper bound [fraction_reaction] + 8.24 Acetyl_CoA [sf_Internal_Species] + 7.24 Adenosintriphosphate [sf_Internal_Species] + 13.91 NADPH [sf_Internal_Species] -> av fatty acid [sf_Internal_Species]

808. Lip_Synth
   0.01 sf_Lip_Synth_sf_Internal_Species upper bound [fraction_reaction] + 1.4176 Glycerol 3 Phosphat [sf_Internal_Species] + 2.8352 Adenosintriphosphate [sf_Internal_Species] + 1.4176 Serin [sf_Internal_Species] + 2.8352 av fatty acid [sf_Internal_Species] <-> 0.01 sf_Lip_Synth_sf_Internal_Species lower bound [fraction_reaction] + Lipids [sf_Internal_Species]

809. OH myr ac Synth
   0.01 sf_OH_myr_ac_Synth_sf_Internal_Species upper bound [fraction_reaction] + 7 Acetyl_CoA [sf_Internal_Species] + 6 Adenosintriphosphate [sf_Internal_Species] + 11 NADPH [sf_Internal_Species] -> OH myristic Acid [sf_Internal_Species]

810. C14 0 FS Synth
   0.01 sf_C14_0_FS_Synth_sf_Internal_Species upper bound [fraction_reaction] + 7 Acetyl_CoA [sf_Internal_Species] + 6 Adenosintriphosphate [sf_Internal_Species] + 12 NADPH [sf_Internal_Species] -> C 14:0 Fatty acid [sf_Internal_Species]

811. UDP NAG Synth
   0.01 sf_UDP_NAG_Synth_sf_Internal_Species upper bound [fraction_reaction] + Fructose-6-Phosphate [sf_Internal_Species] + Acetyl_CoA [sf_Internal_Species] + Adenosintriphosphate [sf_Internal_Species] + Glutamin [sf_Internal_Species] -> UDP_acetylglucosamine [sf_Internal_Species] + Glutamate [sf_Internal_Species]

812. Val_Synth
   0.01 sf_Val_Synth_sf_Internal_Species upper bound [fraction_reaction] + 2 Pyruvat [sf_Internal_Species] + NADPH [sf_Internal_Species] + Glutamate [sf_Internal_Species] -> Valin [sf_Internal_Species] + alpha-Ketoglutarate(=Oxoglutarate) [sf_Internal_Species] + Carbon_dioxide [sf_Internal_Species]

813. PropCoA::MM-CoA
   0.01 sf_PropCoA__MM_CoA_sf_Internal_Species upper bound [fraction_reaction] + Adenosintriphosphate [sf_Internal_Species] + Carbon_dioxide [sf_Internal_Species] + Propionyl-CoA [sf_Internal_Species] <-> Methyl-Malonyl-CoA [sf_Internal_Species] + 0.01 sf_PropCoA__MM_CoA_sf_Internal_Species lower bound [fraction_reaction]

814. MM-CoA::SuccCoA
   0.01 sf_MM_CoA__SuccCoA_sf_Internal_Species upper bound [fraction_reaction] + Methyl-Malonyl-CoA [sf_Internal_Species] <-> 0.01 sf_MM_CoA__SuccCoA_sf_Internal_Species lower bound [fraction_reaction] + Succinyl-Coenzym-A [sf_Internal_Species]

815. SuccCoA::Succ
   0.01 sf_SuccCoA__Succ_sf_Internal_Species upper bound [fraction_reaction] + Succinyl-Coenzym-A [sf_Internal_Species] <-> 0.01 sf_SuccCoA__Succ_sf_Internal_Species lower bound [fraction_reaction] + Succinate [sf_Internal_Species] + Adenosintriphosphate [sf_Internal_Species]

816. S_up
   4 Adenosintriphosphate [sf_Internal_Species] + 4 NADPH [sf_Internal_Species] + 0.01 sf_S_up_sf_Internal_Species upper bound [fraction_reaction] -> Sulfur(SO4) [sf_Internal_Species]

817. F6P::F16P
   0.01 sf_F6P__F16P_sf_Internal_Species upper bound [fraction_reaction] + Fructose-6-Phosphate [sf_Internal_Species] + Adenosintriphosphate [sf_Internal_Species] -> Fructose-1,6-bisphosphat [sf_Internal_Species]

818. F16P::F6P
   Fructose-1,6-bisphosphat [sf_Internal_Species] + 0.01 sf_F16P__F6P_sf_Internal_Species upper bound [fraction_reaction] -> Fructose-6-Phosphate [sf_Internal_Species]

819. G6P::F6P
   Glucose-6-Phosphate [sf_Internal_Species] + 0.01 sf_G6P__F6P_sf_Internal_Species upper bound [fraction_reaction] <-> Fructose-6-Phosphate [sf_Internal_Species] + 0.01 sf_G6P__F6P_sf_Internal_Species lower bound [fraction_reaction]

820. Transaldo
   0.01 sf_Transaldo_sf_Internal_Species upper bound [fraction_reaction] + Glyceraldehyde-3-phosphate [sf_Internal_Species] + Seduheptulose-7-Phosphate [sf_Internal_Species] <-> Erythrose-4-Phosphate [sf_Internal_Species] + 0.01 sf_Transaldo_sf_Internal_Species lower bound [fraction_reaction] + Fructose-6-Phosphate [sf_Internal_Species]

821. Transket2
   0.01 sf_Transket2_sf_Internal_Species upper bound [fraction_reaction] + Erythrose-4-Phosphate [sf_Internal_Species] + Xylolose-5-Phosphate [sf_Internal_Species] <-> 0.01 sf_Transket2_sf_Internal_Species lower bound [fraction_reaction] + Fructose-6-Phosphate [sf_Internal_Species] + Glyceraldehyde-3-phosphate [sf_Internal_Species]

822. TDPGlcs_Synth
   0.01 sf_TDPGlcs_Synth_sf_Internal_Species upper bound [fraction_reaction] + Fructose-6-Phosphate [sf_Internal_Species] + 2 Adenosintriphosphate [sf_Internal_Species] + Nitrogen(NH4) [sf_Internal_Species] -> TDP_glucosamine [sf_Internal_Species]

823. F16P::T3P
   0.01 sf_F16P__T3P_sf_Internal_Species upper bound [fraction_reaction] + Fructose-1,6-bisphosphat [sf_Internal_Species] <-> Glyceraldehyde-3-phosphate [sf_Internal_Species] + 0.01 sf_F16P__T3P_sf_Internal_Species lower bound [fraction_reaction] + Dihydroxyaceton-phosphate [sf_Internal_Species]

824. DHAP::Glyc3P
   Dihydroxyaceton-phosphate [sf_Internal_Species] + NADH [sf_Internal_Species] + 0.01 sf_DHAP__Glyc3P_sf_Internal_Species upper bound [fraction_reaction] <-> Glycerol 3 Phosphat [sf_Internal_Species] + 0.01 sf_DHAP__Glyc3P_sf_Internal_Species lower bound [fraction_reaction]

825. DHAP::G3P
   0.01 sf_DHAP__G3P_sf_Internal_Species upper bound [fraction_reaction] + Dihydroxyaceton-phosphate [sf_Internal_Species] <-> 0.01 sf_DHAP__G3P_sf_Internal_Species lower bound [fraction_reaction] + Glyceraldehyde-3-phosphate [sf_Internal_Species]

826. G3P::DPG
   0.01 sf_G3P__DPG_sf_Internal_Species upper bound [fraction_reaction] + Glyceraldehyde-3-phosphate [sf_Internal_Species] <-> Diphosphoglycerate [sf_Internal_Species] + 0.01 sf_G3P__DPG_sf_Internal_Species lower bound [fraction_reaction] + NADH [sf_Internal_Species]

827. DPG::3PG
   0.01 sf_DPG__3PG_sf_Internal_Species upper bound [fraction_reaction] + Diphosphoglycerate [sf_Internal_Species] <-> 3-Phosphoglycerate [sf_Internal_Species] + 0.01 sf_DPG__3PG_sf_Internal_Species lower bound [fraction_reaction] + Adenosintriphosphate [sf_Internal_Species]

828. Pyr::PEP
   0.01 sf_Pyr__PEP_sf_Internal_Species upper bound [fraction_reaction] + Pyruvat [sf_Internal_Species] + 2 Adenosintriphosphate [sf_Internal_Species] -> Phosphoenolpyruvate [sf_Internal_Species]

829. 2PG::PEP
   0.01 sf__2PG__PEP_sf_Internal_Species upper bound [fraction_reaction] + 2-Phosphoglycerate [sf_Internal_Species] <-> Phosphoenolpyruvate [sf_Internal_Species] + 0.01 sf__2PG__PEP_sf_Internal_Species lower bound [fraction_reaction]

830. PEP::PYR
   0.01 sf_PEP__PYR_sf_Internal_Species upper bound [fraction_reaction] + Phosphoenolpyruvate [sf_Internal_Species] -> Pyruvat [sf_Internal_Species] + Adenosintriphosphate [sf_Internal_Species]

831. ATPSynth
   0.01 sf_ATPSynth_sf_Internal_Species upper bound [fraction_reaction] + 4 extraplasmatic_protons [sf_Internal_Species] <-> 0.01 sf_ATPSynth_sf_Internal_Species lower bound [fraction_reaction] + Adenosintriphosphate [sf_Internal_Species]

832. ATPmaint
   0.01 sf_ATPmaint_sf_Internal_Species upper bound [fraction_reaction] + Adenosintriphosphate [sf_Internal_Species] -> 0.01 sf_ATPmaint_sf_Internal_Species lower bound [fraction_reaction]

833. Chor_Synth
   0.01 sf_Chor_Synth_sf_Internal_Species upper bound [fraction_reaction] + 2 Phosphoenolpyruvate [sf_Internal_Species] + Erythrose-4-Phosphate [sf_Internal_Species] + Adenosintriphosphate [sf_Internal_Species] + NADPH [sf_Internal_Species] -> Chorismat [sf_Internal_Species]

834. Tyr_Synth
   0.01 sf_Tyr_Synth_sf_Internal_Species upper bound [fraction_reaction] + Chorismat [sf_Internal_Species] + Glutamate [sf_Internal_Species] -> Tyrosin [sf_Internal_Species] + alpha-Ketoglutarate(=Oxoglutarate) [sf_Internal_Species] + NADH [sf_Internal_Species] + Carbon_dioxide [sf_Internal_Species]

835. CO2::Form
   0.01 sf_CO2__Form_sf_Internal_Species upper bound [fraction_reaction] + NADH [sf_Internal_Species] + 2 Carbon_dioxide [sf_Internal_Species] + 2 reduced [sf_Internal_Species] -> 2 Formate [sf_Internal_Species]

836. Form_ex
   0.01 sf_Form_ex upper bound [fraction_reaction] + Formate [sf_Internal_Species] -> Formate_external [sf_External_Species]

837. Form::CO2
   0.01 sf_Form__CO2_sf_Internal_Species upper bound [fraction_reaction] + Formate [sf_Internal_Species] -> Carbon_dioxide [sf_Internal_Species] + Hydrogen [sf_Internal_Species]

838. Pyr::OxA
   0.01 sf_Pyr__OxA_sf_Internal_Species upper bound [fraction_reaction] + Pyruvat [sf_Internal_Species] + Adenosintriphosphate [sf_Internal_Species] + Carbon_dioxide [sf_Internal_Species] <-> 0.01 sf_Pyr__OxA_sf_Internal_Species lower bound [fraction_reaction] + Oxalacetate [sf_Internal_Species]

839. Mal::OxA
   0.01 sf_Mal__OxA_sf_Internal_Species upper bound [fraction_reaction] + Malate [sf_Internal_Species] <-> 0.01 sf_Mal__OxA_sf_Internal_Species lower bound [fraction_reaction] + Oxalacetate [sf_Internal_Species] + NADH [sf_Internal_Species]

840. Asp_Synth
   0.01 sf_Asp_Synth_sf_Internal_Species upper bound [fraction_reaction] + Oxalacetate [sf_Internal_Species] + Glutamate [sf_Internal_Species] -> alpha-Ketoglutarate(=Oxoglutarate) [sf_Internal_Species] + Aspartate [sf_Internal_Species]

841. Thr_Synth
   0.01 sf_Thr_Synth_sf_Internal_Species upper bound [fraction_reaction] + 2 Adenosintriphosphate [sf_Internal_Species] + 2 NADPH [sf_Internal_Species] + Aspartate [sf_Internal_Species] -> Threonin [sf_Internal_Species]

842. rUTP_Synth
   0.01 sf_rUTP_Synth_sf_Internal_Species upper bound [fraction_reaction] + 4 Adenosintriphosphate [sf_Internal_Species] + Nitrogen(NH4) [sf_Internal_Species] + 5-Phosphoribosyl-1-Pyrophosphat [sf_Internal_Species] + Aspartate [sf_Internal_Species] -> NADH [sf_Internal_Species] + UTP for RNA Synth [sf_Internal_Species]

843. rCTP_Synth
   UTP for RNA Synth [sf_Internal_Species] + 0.01 sf_rCTP_Synth_sf_Internal_Species upper bound [fraction_reaction] + Adenosintriphosphate [sf_Internal_Species] + Glutamin [sf_Internal_Species] -> CTP for RNA Synth [sf_Internal_Species] + Glutamate [sf_Internal_Species]

844. Gln_Synth
   0.01 sf_Gln_Synth_sf_Internal_Species upper bound [fraction_reaction] + Adenosintriphosphate [sf_Internal_Species] + Nitrogen(NH4) [sf_Internal_Species] + Glutamate [sf_Internal_Species] -> Glutamin [sf_Internal_Species]

845. His_Synth
   Glutamin [sf_Internal_Species] + 0.01 sf_His_Synth_sf_Internal_Species upper bound [fraction_reaction] + Adenosintriphosphate [sf_Internal_Species] + 5-Phosphoribosyl-1-Pyrophosphat [sf_Internal_Species] -> Histidin [sf_Internal_Species] + alpha-Ketoglutarate(=Oxoglutarate) [sf_Internal_Species] + 2 NADH [sf_Internal_Species]

846. alKG::SuccCoA
   0.01 sf_alKG__SuccCoA_sf_Internal_Species upper bound [fraction_reaction] + alpha-Ketoglutarate(=Oxoglutarate) [sf_Internal_Species] -> Succinyl-Coenzym-A [sf_Internal_Species] + Carbon_dioxide [sf_Internal_Species] + 2 reduced [sf_Internal_Species]

847. cH2ase
   0.01 sf_cH2ase_sf_Internal_Species upper bound [fraction_reaction] + NADH [sf_Internal_Species] + 2 reduced [sf_Internal_Species] -> 2 Hydrogen [sf_Internal_Species]

848. H2_ex
   Hydrogen [sf_Internal_Species] + 0.01 sf_H2_ex upper bound [fraction_reaction] -> Hydrogen_external [sf_External_Species]

849. cytH2ase
   0.01 sf_cytH2ase_sf_Internal_Species upper bound [fraction_reaction] + Quinon_red [sf_Internal_Species] <-> 0.01 sf_cytH2ase_sf_Internal_Species lower bound [fraction_reaction] + Hydrogen [sf_Internal_Species]

850. Sulfat
   Sulfate [sf_Internal_Species] + 0.01 sf_Sulfat_sf_Internal_Species upper bound [fraction_reaction] + 2 Adenosintriphosphate [sf_Internal_Species] + 4 Hydrogen [sf_Internal_Species] -> Hydrogen_sulfide [sf_Internal_Species] + 9 extraplasmatic_protons [sf_Internal_Species]

851. H2S_ex
   0.01 sf_H2S_ex upper bound [fraction_reaction] + Hydrogen_sulfide [sf_Internal_Species] -> Hydrogen sulfide external [sf_External_Species]

852. Succ::Fum
   2 extraplasmatic_protons [sf_Internal_Species] + 0.01 sf_Succ__Fum_sf_Internal_Species upper bound [fraction_reaction] + Succinate [sf_Internal_Species] -> Fumarate [sf_Internal_Species] + Quinon_red [sf_Internal_Species]

853. Fum::Succ
   0.01 sf_Fum__Succ_sf_Internal_Species upper bound [fraction_reaction] + Fumarate [sf_Internal_Species] + Quinon_red [sf_Internal_Species] -> Succinate [sf_Internal_Species] + 2 extraplasmatic_protons [sf_Internal_Species]

854. TransHydro
   0.01 sf_TransHydro_sf_Internal_Species upper bound [fraction_reaction] + NADH [sf_Internal_Species] + extraplasmatic_protons [sf_Internal_Species] <-> 0.01 sf_TransHydro_sf_Internal_Species lower bound [fraction_reaction] + NADPH [sf_Internal_Species]

855. Rnf
   0.01 sf_Rnf_sf_Internal_Species upper bound [fraction_reaction] + 2 reduced [sf_Internal_Species] <-> 0.01 sf_Rnf_sf_Internal_Species lower bound [fraction_reaction] + NADH [sf_Internal_Species] + extraplasmatic_protons [sf_Internal_Species]

856. Succ_ex
   Succinate [sf_Internal_Species] + 0.01 sf_Succ_ex upper bound [fraction_reaction] -> Succinate_external [sf_External_Species]

857. Fum::Mal
   0.01 sf_Fum__Mal_sf_Internal_Species upper bound [fraction_reaction] + Fumarate [sf_Internal_Species] <-> Malate [sf_Internal_Species] + 0.01 sf_Fum__Mal_sf_Internal_Species lower bound [fraction_reaction]

858. frH2ase
   0.01 sf_frH2ase_sf_Internal_Species upper bound [fraction_reaction] + 2 reduced [sf_Internal_Species] -> Hydrogen [sf_Internal_Species]

859. alKG::Glu
   0.01 sf_alKG__Glu_sf_Internal_Species upper bound [fraction_reaction] + alpha-Ketoglutarate(=Oxoglutarate) [sf_Internal_Species] + NADPH [sf_Internal_Species] -> Glutamate [sf_Internal_Species]

860. Pro_Synth
   0.01 sf_Pro_Synth_sf_Internal_Species upper bound [fraction_reaction] + Adenosintriphosphate [sf_Internal_Species] + 2 NADPH [sf_Internal_Species] + Glutamate [sf_Internal_Species] -> Prolin [sf_Internal_Species]